742766.3 (emmamglass/ProbioticsAndWomensHealth): genome-scale metabolic model of Dysgonomonas gadei ATCC BAA-286
File 742766.3.sbml in the GitHub repository emmamglass/ProbioticsAndWomensHealth.

The model has 1197 reactions, 1267 metabolites and 1093 genes. Metabolites by compartment: cytosol 1222, extracellular 45.
The model file names no subsystems; reactions are grouped by the subsystem or pathway that their identifiers have in BiGG, VMH, KEGG or MetaCyc, so a group may be only a fragment of its pathway.

Subsystems (reactions, genes):
- Reactions with no subsystem: 96, 190
- Purine metabolism: 77, 93
- Pyrimidine metabolism: 61, 44
- Exchange and demand reactions: 46, 0
- Fatty acid biosynthesis: 41, 25
- Transport: 39, 0
- Porphyrin and chlorophyll metabolism: 35, 43
- Arginine and proline metabolism: 29, 33
- Metabolism of xenobiotics by cytochrome P450: 29, 7
- Glycolysis / Gluconeogenesis: 28, 47
- Cysteine and methionine metabolism: 24, 26
- Glycine, serine and threonine metabolism: 23, 29
- Ubiquinone and other terpenoid-quinone biosynthesis: 22, 31
- Glycerophospholipid metabolism: 21, 19
- Phenylalanine, tyrosine and tryptophan biosynthesis: 20, 24
- Pentose phosphate pathway: 20, 28
- Lipopolysaccharide biosynthesis: 20, 27
- Pentose and glucuronate interconversions: 20, 26
- Galactose metabolism: 18, 51
- Nicotinate and nicotinamide metabolism: 18, 19
- Fructose and mannose metabolism: 18, 31
- Alanine, aspartate and glutamate metabolism: 18, 31
- One carbon pool by folate: 17, 15
- Valine, leucine and isoleucine biosynthesis: 17, 12
- Folate biosynthesis: 16, 19
- Starch and sucrose metabolism: 15, 51
- Lysine biosynthesis: 15, 19
- Pantothenate and CoA biosynthesis: 14, 12
- Histidine metabolism: 14, 17
- Amino sugar and nucleotide sugar metabolism: 14, 34
- Pyruvate metabolism: 13, 20
- Valine, leucine and isoleucine degradation: 13, 10
- Vitamin B6 metabolism: 13, 9
- Terpenoid backbone biosynthesis: 12, 11
- Citrate cycle (TCA cycle): 11, 17
- Phenylalanine metabolism: 11, 19
- Chlorocyclohexane and chlorobenzene degradation: 11, 6
- Thiamine metabolism: 10, 18
- Riboflavin metabolism: 10, 12
- Glycerolipid metabolism: 9, 18
- Glyoxylate and dicarboxylate metabolism: 9, 15
- Tryptophan metabolism: 8, 9
- Methane metabolism: 8, 11
- Streptomycin biosynthesis: 8, 20
- Propanoate metabolism: 8, 8
- Drug metabolism - other enzymes: 8, 9
- Fatty acid elongation: 8, 2
- Sphingolipid metabolism: 7, 36
- Selenocompound metabolism: 7, 19
- Inositol phosphate metabolism: 7, 15
- Nitrogen metabolism: 6, 20
- Limonene and pinene degradation: 6, 4
- Peptidoglycan biosynthesis: 6, 12
- Tyrosine metabolism: 6, 9
- Glucosinolate biosynthesis: 6, 1
- Chloroalkane and chloroalkene degradation: 5, 10
- Benzoate degradation: 5, 6
- Sulfur metabolism: 5, 5
- Glutathione metabolism: 4, 10
- Drug metabolism - cytochrome P450: 4, 6
- Ascorbate and aldarate metabolism: 4, 5
- Toluene degradation: 4, 4
- Butanoate metabolism: 4, 3
- Primary bile acid biosynthesis: 4, 2
- Steroid biosynthesis: 4, 1
- Lipoic acid metabolism: 3, 4
- Monoterpenoid biosynthesis: 3, 1
- Fluorobenzoate degradation: 3, 4
- Ether lipid metabolism: 3, 3
- D-Glutamine and D-glutamate metabolism: 3, 3
- Nitrotoluene degradation: 3, 2
- Biotin metabolism: 3, 2
- beta-Alanine metabolism: 3, 3
- Butirosin and neomycin biosynthesis: 2, 5
- dTDP-3-acetamido-alpha-D-fucose biosynthesis: 2, 2
- Carbon fixation in photosynthetic organisms: 2, 6
- N-Glycan biosynthesis: 2, 11
- Arachidonic acid metabolism: 2, 3
- Cyanoamino acid metabolism: 2, 15
- Phenylpropanoid biosynthesis: 2, 16
- Naphthalene degradation: 2, 3
- Fatty Acid Degradation: 2, 4
- D-Alanine metabolism: 2, 2
- Styrene degradation: 2, 4
- Taurine and hypotaurine metabolism: 2, 2
- Caprolactam degradation: 2, 6
- Phosphonate and phosphinate metabolism: 2, 3
- molybdenum cofactor biosynthesis: 2, 3
- Biosynthesis of unsaturated fatty acids: 1, 7
- Kdo transfer to lipid IVA III (Chlamydia): 1, 3
- lactose degradation II: 1, 19
- Retinol metabolism: 1, 3
- Biosynthesis of ansamycins: 1, 3
- beta-alanine biosynthesis II: 1, 2
- Lysine degradation: 1, 1
- Biosynthesis of type II polyketide backbone: 1, 1
- C5-Branched dibasic acid metabolism: 1, 2
- enterobacterial common antigen biosynthesis: 1, 4
- Aminobenzoate degradation: 1, 3
- Penicillin and cephalosporin biosynthesis: 1, 1
- cyanate degradation: 1, 5
- Biosynthesis of type II polyketide products: 1, 1
- superpathway of seleno-compound metabolism: 1, 2
- Polycyclic aromatic hydrocarbon degradation: 1, 1
- Polyketide sugar unit biosynthesis: 1, 1
- Glycosphingolipid biosynthesis - ganglio series: 1, 7
- Steroid hormone biosynthesis: 1, 1
- Rapoport-Luebering glycolytic shunt: 1, 1
- superpathway of cytosolic glycolysis (plants), pyruvate dehydrogenase and TCA cycle: 1, 3
- unsaturated, even numbered fatty acid beta-oxidation: 1, 1
- pyruvate fermentation to acetate and lactate I: 1, 2
- Biosynthesis of siderophore group nonribosomal peptides: 1, 1
- acetyl-CoA fermentation to butanoate II: 1, 1
- base-degraded thiamine salvage: 1, 1
- superpathway of (Kdo)2-lipid A biosynthesis: 1, 1
- iron reduction and absorption: 1, 0
- L-lysine biosynthesis I: 1, 0
- L-proline biosynthesis II (from arginine): 1, 0
- glycolate degradation II: 1, 0
- assimilatory sulfate reduction II: 1, 0
- nitrite-dependent anaerobic methane oxidation: 1, 0
- nitrogen fixation II (flavodoxin): 1, 0

Biomass reaction Biomass Reaction: 0.4 Protein biosynthesis + 0.15 RNA transcription + 0.05 DNA replication + 0.05 Lipid + 0.2 Cofactor Pool + 20 H2O + 20 ATP => Biomass + 20 ADP + 20 Phosphate